A KEGG organism pathway
Organism: Escherichia coli O25b:K100:H4-ST131 EC958 (UPEC) (Prokaryotes > Bacteria > Enterobacteria > Escherichia)
The steps and any description are KEGG's general ones. This genome's genes are matched to them by orthology.

Reaction sequence 1:
1) UDP-glucose => UDP-glucuronate. UDP-glucose + H2O + 2 NAD+ <=> UDP-glucuronate + 2 NADH + 2 H+ (R00286, EC 1.1.1.22). Catalysed by UDPglucose 6-dehydrogenase: EC958_2369.
2) UDP-glucuronate => UDP-L-Ara4O. UDP-glucuronate + NAD+ <=> UDP-L-Ara4O + CO2 + NADH + H+ (R07658, EC 1.1.1.305). Catalysed by UDP-4-amino-4-deoxy-L-arabinose formyltransferase / UDP-glucuronic acid dehydrogenase (UDP-4-keto-hexauronic acid decarboxylating): yfbG (EC958_2593).
3) UDP-L-Ara4O => UDP-L-Ara4N. UDP-L-Ara4O + L-Glutamate <=> UDP-L-Ara4N + 2-Oxoglutarate (R07659, EC 2.6.1.87). Catalysed by UDP-4-amino-4-deoxy-L-arabinose-oxoglutarate aminotransferase: yfbE (EC958_2591).
4) UDP-L-Ara4N => UDP-L-Ara4FN. 10-Formyltetrahydrofolate + UDP-L-Ara4N <=> Tetrahydrofolate + UDP-L-Ara4FN (R07660, EC 2.1.2.13). Catalysed by UDP-4-amino-4-deoxy-L-arabinose formyltransferase / UDP-glucuronic acid dehydrogenase (UDP-4-keto-hexauronic acid decarboxylating): yfbG.
5) UDP-L-Ara4FN => Undecaprenyl phosphate alpha-L-Ara4FN. UDP-L-Ara4FN + di-trans,poly-cis-Undecaprenyl phosphate <=> Undecaprenyl phosphate alpha-L-Ara4FN + UDP (R07661, EC 2.4.2.53). Catalysed by undecaprenyl-phosphate 4-deoxy-4-formamido-L-arabinose transferase: EC958_2592.
6) Undecaprenyl phosphate alpha-L-Ara4FN => Undecaprenyl phosphate alpha-L-Ara4N. Undecaprenyl phosphate alpha-L-Ara4FN + H2O <=> Undecaprenyl phosphate alpha-L-Ara4N + Formate (R07662, EC 3.5.1.-). Catalysed by undecaprenyl phosphate-alpha-L-ara4FN deformylase: yfbH (EC958_2594).

Reaction sequence 2:
1) Sedoheptulose 7-phosphate <=> D-glycero-beta-D-manno-Heptose 7-phosphate (R05645, EC 5.3.1.28). Catalysed by D-sedoheptulose 7-phosphate isomerase: lpcA (EC958_0362).
2) D-glycero-beta-D-manno-Heptose 7-phosphate => D-glycero-beta-D-manno-Heptose 1,7-bisphosphate. ATP + D-glycero-beta-D-manno-Heptose 7-phosphate <=> ADP + D-glycero-beta-D-manno-Heptose 1,7-bisphosphate (R05646, EC 2.7.1.167). Catalysed by D-beta-D-heptose 7-phosphate kinase / D-beta-D-heptose 1-phosphate adenosyltransferase: EC958_3456.
3) D-glycero-beta-D-manno-Heptose 1,7-bisphosphate => D-glycero-beta-D-manno-Heptose 1-phosphate. D-glycero-beta-D-manno-Heptose 1,7-bisphosphate + H2O <=> D-glycero-beta-D-manno-Heptose 1-phosphate + Orthophosphate (R05647, EC 3.1.3.82). Catalysed by D-glycero-D-manno-heptose 1,7-bisphosphate phosphatase: yaeD (EC958_0347).
4) D-glycero-beta-D-manno-Heptose 1-phosphate => ADP-D-glycero-beta-D-manno-heptose. ATP + D-glycero-beta-D-manno-Heptose 1-phosphate <=> Diphosphate + ADP-D-glycero-beta-D-manno-heptose (R05644, EC 2.7.7.70). Catalysed by D-beta-D-heptose 7-phosphate kinase / D-beta-D-heptose 1-phosphate adenosyltransferase: EC958_3456.
5) ADP-D-glycero-beta-D-manno-heptose <=> ADP-L-glycero-beta-D-manno-heptose (R05176, EC 5.1.3.20). Catalysed by ADP-L-glycero-D-manno-heptose 6-epimerase: rfaD (EC958_4026).

Reaction sequence 3:
1) D-Ribulose 5-phosphate <=> D-Arabinose 5-phosphate. D-Arabinose 5-phosphate <=> D-Ribulose 5-phosphate (R01530, EC 5.3.1.13). Catalysed by arabinose-5-phosphate isomerase: EC958_3114, kpsF (EC958_3333), yrbH (EC958_3597).
2) D-Arabinose 5-phosphate => 3-Deoxy-D-manno-octulosonate 8-phosphate. 3-Deoxy-D-manno-octulosonate 8-phosphate + Orthophosphate <=> Phosphoenolpyruvate + D-Arabinose 5-phosphate + H2O (R03254, EC 2.5.1.55). Catalysed by 2-dehydro-3-deoxyphosphooctonate aldolase (KDO 8-P synthase): kdsA (EC958_1483).
3) 3-Deoxy-D-manno-octulosonate 8-phosphate => 3-Deoxy-D-manno-octulosonate. 3-Deoxy-D-manno-octulosonate 8-phosphate + H2O <=> 3-Deoxy-D-manno-octulosonate + Orthophosphate (R03350, EC 3.1.3.45). Catalysed by 3-deoxy-D-manno-octulosonate 8-phosphate phosphatase (KDO 8-P phosphatase): yrbI (EC958_3598).
4) 3-Deoxy-D-manno-octulosonate => CMP-3-deoxy-D-manno-octulosonate. CTP + 3-Deoxy-D-manno-octulosonate <=> Diphosphate + CMP-3-deoxy-D-manno-octulosonate (R03351, EC 2.7.7.38). Catalysed by 3-deoxy-manno-octulosonate cytidylyltransferase (CMP-KDO synthetase): kdsB (EC958_1129), kpsU (EC958_3336).

Reaction sequence 4:
1) D-Glucose 1-phosphate => dTDP-glucose. dTTP + D-Glucose 1-phosphate <=> Diphosphate + dTDP-glucose (R02328, EC 2.7.7.24). Catalysed by glucose-1-phosphate thymidylyltransferase: rfbA (EC958_2379), rffH (EC958_4251).
2) dTDP-glucose => dTDP-4-oxo-6-deoxy-D-glucose. dTDP-glucose <=> dTDP-4-oxo-6-deoxy-D-glucose + H2O (R06513, EC 4.2.1.46). Catalysed by dTDP-glucose 4,6-dehydratase: rfbB (EC958_2381), rffG (EC958_4250).
3) dTDP-4-oxo-6-deoxy-D-glucose <=> dTDP-4-dehydro-beta-L-rhamnose (R06514, EC 5.1.3.13). Catalysed by dTDP-4-dehydrorhamnose 3,5-epimerase: rfbC (EC958_2378).
4) dTDP-4-dehydro-beta-L-rhamnose => dTDP-L-rhamnose. dTDP-L-rhamnose + NADP+ <=> dTDP-4-dehydro-beta-L-rhamnose + NADPH + H+ (R02777, EC 1.1.1.133). Catalysed by dTDP-4-dehydrorhamnose reductase: rfbD (EC958_2380).

Reaction sequence 5:
1) D-Glucose 1-phosphate => dTDP-glucose. Reaction R02328 (rfbA, rffH), as in step 1 of reaction sequence 4.
2) dTDP-glucose => dTDP-4-oxo-6-deoxy-D-glucose. Reaction R06513 (rfbB, rffG), as in step 2 of reaction sequence 4.
3) dTDP-4-oxo-6-deoxy-D-glucose => dTDP-4-amino-4,6-dideoxy-D-galactose. dTDP-4-amino-4,6-dideoxy-D-galactose + 2-Oxoglutarate <=> dTDP-4-oxo-6-deoxy-D-glucose + L-Glutamate (R04438, EC 2.6.1.59). Catalysed by dTDP-4-amino-4,6-dideoxygalactose transaminase: rffA (EC958_4253).
4) dTDP-4-amino-4,6-dideoxy-D-galactose => dTDP-4-acetamido-4,6-dideoxy-alpha-D-galactose. Acetyl-CoA + dTDP-4-amino-4,6-dideoxy-D-galactose <=> CoA + dTDP-4-acetamido-4,6-dideoxy-alpha-D-galactose (R10142, EC 2.3.1.210). Catalysed by dTDP-4-amino-4,6-dideoxy-D-galactose acyltransferase: rffC (EC958_4252).

Reaction sequence 6:
1) GDP-mannose => GDP-4-dehydro-6-deoxy-D-mannose. GDP-mannose <=> GDP-4-dehydro-6-deoxy-D-mannose + H2O (R00888, EC 4.2.1.47). Catalysed by GDPmannose 4,6-dehydratase: EC958_2393.
2) GDP-4-dehydro-6-deoxy-D-mannose => GDP-L-fucose. GDP-L-fucose + NADP+ <=> GDP-4-dehydro-6-deoxy-D-mannose + NADPH + H+ (R05692, EC 1.1.1.271). Catalysed by GDP-L-fucose synthase: wcaG (EC958_2392).

Reaction sequence 7:
1) UDP-N-acetyl-alpha-D-glucosamine <=> UDP-N-acetyl-D-mannosamine (R00420, EC 5.1.3.14). Catalysed by UDP-N-acetylglucosamine 2-epimerase (non-hydrolysing): rffE (EC958_4248).
2) UDP-N-acetyl-D-mannosamine => UDP-N-acetyl-D-mannosaminouronate. UDP-N-acetyl-D-mannosamine + 2 NAD+ + H2O <=> UDP-N-acetyl-D-mannosaminouronate + 2 NADH + 2 H+ (R03317, EC 1.1.1.336). Catalysed by UDP-N-acetyl-D-mannosaminuronic acid dehydrogenase: rffD (EC958_4249).

Reaction sequence 8 (genes listed for only part of it):
1) Sedoheptulose 7-phosphate <=> D-glycero-alpha-D-manno-Heptose 7-phosphate (R09769, EC 5.3.1.28). Catalysed by D-sedoheptulose 7-phosphate isomerase: lpcA.
2) D-glycero-alpha-D-manno-Heptose 7-phosphate => D-glycero-alpha-D-manno-Heptose 1,7-bisphosphate. Reaction R09770. No gene is listed for this step.
3) D-glycero-alpha-D-manno-Heptose 1,7-bisphosphate => D-glycero-alpha-D-manno-Heptose 1-phosphate. D-glycero-alpha-D-manno-Heptose 1,7-bisphosphate + H2O <=> D-glycero-alpha-D-manno-Heptose 1-phosphate + Orthophosphate (R09771, EC 3.1.3.83). Catalysed by D-glycero-D-manno-heptose 1,7-bisphosphate phosphatase: yaeD.
4) D-glycero-alpha-D-manno-Heptose 1-phosphate => GDP-D-glycero-alpha-D-manno-heptose. Reaction R09772. No gene is listed for this step.

Further reactions:
N-Acetyl-D-mannosamine => N-Acetyl-D-mannosamine 6-phosphate. ATP + N-Acetyl-D-mannosamine <=> ADP + N-Acetyl-D-mannosamine 6-phosphate (R02705, EC 2.7.1.60). Catalysed by N-acylmannosamine kinase: EC958_3615, EC958_5065.
D-Mannose 1-phosphate <=> GDP-mannose. GTP + D-Mannose 1-phosphate <=> Diphosphate + GDP-mannose (R00885, EC 2.7.7.13). Catalysed by mannose-1-phosphate guanylyltransferase: cpsB (EC958_2389).
N-Acetylneuraminate => N-Acetyl-D-mannosamine. N-Acetylneuraminate <=> N-Acetyl-D-mannosamine + Pyruvate (R01811, EC 4.1.3.3). Catalysed by N-acetylneuraminate lyase: EC958_3301, nanA (EC958_3618).
D-Glucose 1-phosphate <=> UDP-glucose. UTP + D-Glucose 1-phosphate <=> Diphosphate + UDP-glucose (R00289, EC 2.7.7.9). Catalysed by UTP--glucose-1-phosphate uridylyltransferase: galU (EC958_1509), galF (EC958_2382).
N-Acetyl-alpha-D-glucosamine 1-phosphate => UDP-N-acetyl-alpha-D-glucosamine. UTP + N-Acetyl-alpha-D-glucosamine 1-phosphate <=> Diphosphate + UDP-N-acetyl-alpha-D-glucosamine (R00416, EC 2.7.7.23). Catalysed by bifunctional UDP-N-acetylglucosamine pyrophosphorylase / glucosamine-1-phosphate N-acetyltransferase: glmU (EC958_4203).

Name of this pathway: O-Antigen nucleotide sugar biosynthesis - Escherichia coli O25b:K100:H4-ST131 EC958 (UPEC)
KEGG pathway ecos00541
Class: Metabolism > Glycan biosynthesis and metabolism

Modules complete in this genome:
CMP-KDO biosynthesis, ribulose-5P => CMP-KDO (M00063)
ADP-LDmanHep biosynthesis, sedoheptulose-7P => ADP-LDmanHep (M00064)
Und-P-alpha-L-Ara4N biosynthesis, UDP-Glc => UDP-L-Ara4FN => Und-P-alpha-L-Ara4N (M00761)
dTDP-L-Rha biosynthesis, Glc-1P => dTDP-L-Rha (M00793)
GDP-L-Fuc biosynthesis, GDP-Man => GDP-L-Fuc (M01016)
UDP-ManNAcA biosynthesis, UDP-GlcNAc => UDP-ManNAcA (M01014)
dTDP-D-Fuc4NAc biosynthesis, Glc-1P => dTDP-D-Fuc4NAc (M01025)
